Biosynthesis of secondary metabolites - Desulfococcus multivorans (part 2 of 2)
KEGG pathway dml01110
Organism: Desulfococcus multivorans (Prokaryotes > Bacteria > Thermodesulfobacteriota > Desulfococcus)
Projected from a reference pathway through KEGG orthologs, so not all of it need apply to this organism.

[Further reactions]
- (2-Aminobenzoyl)acetyl-CoA <=> (2-Aminobenzoyl)acetate. (2-Aminobenzoyl)acetyl-CoA + H2O <=> (2-Aminobenzoyl)acetate + CoA (R11542, EC 3.1.2.32). Catalysed by 2-aminobenzoylacetyl-CoA thioesterase: Dmul_20230.
- ADP-glucose <=> Amylose. ADP-glucose + Amylose <=> ADP + Amylose (R02421, EC 2.4.1.21). Catalysed by starch synthase: glgA (Dmul_22270).
- Amylose <=> Starch (R02110, EC 2.4.1.18). Catalysed by 1,4-alpha-glucan branching enzyme: glgB (Dmul_18060).
- L-Arogenate <=> L-Phenylalanine. L-Arogenate <=> L-Phenylalanine + H2O + CO2 (R00691, EC 4.2.1.51). Catalysed by chorismate mutase / prephenate dehydratase: pheA.
- 2-Methyl-6-solanyl-1,4-benzoquinol <=> Plastoquinol-9. S-Adenosyl-L-methionine + 2-Methyl-6-solanyl-1,4-benzoquinol <=> S-Adenosyl-L-homocysteine + Plastoquinol-9 (R10709, EC 2.1.1.295). Catalysed by MPBQ/MSBQ methyltransferase: Dmul_17470.
- trans,trans-Farnesyl diphosphate <=> di-trans,poly-cis-Undecaprenyl diphosphate. trans,trans-Farnesyl diphosphate + 8 Isopentenyl diphosphate <=> di-trans,poly-cis-Undecaprenyl diphosphate + 8 Diphosphate (R06447, EC 2.5.1.31). Catalysed by undecaprenyl diphosphate synthase: uppS (Dmul_12630).
- trans,trans-Farnesyl diphosphate <=> all-trans-Octaprenyl diphosphate. trans,trans-Farnesyl diphosphate + 5 Isopentenyl diphosphate <=> all-trans-Octaprenyl diphosphate + 5 Diphosphate (R09248, EC 2.5.1.90). Catalysed by octaprenyl-diphosphate synthase: ispB (Dmul_01160).
- Acyl-carrier protein + Malonyl-CoA <=> Malonyl-[acyl-carrier protein]. Malonyl-CoA + Acyl-carrier protein <=> CoA + Malonyl-[acyl-carrier protein] (R01626, EC 2.3.1.39). Catalysed by [acyl-carrier-protein] S-malonyltransferase: fabD (Dmul_05920).
- Acetate <=> Acetyl-CoA. ATP + Acetate + CoA <=> AMP + Diphosphate + Acetyl-CoA (R00235, EC 6.2.1.1). Catalysed by acetyl-CoA synthetase: acsA3 (Dmul_19320), acsA4 (Dmul_21830), acsA5 (Dmul_23620).
- Propanoyl-CoA + Acetyl-CoA <=> 2-Methylacetoacetyl-CoA. Propanoyl-CoA + Acetyl-CoA <=> CoA + 2-Methylacetoacetyl-CoA (R00927, EC 2.3.1.16). Catalysed by acetyl-CoA acyltransferase: fadA.
- Malonyl-CoA <=> Dodecanoyl-[acyl-carrier protein]. Malonyl-CoA + Acetyl-CoA <=> Dodecanoyl-[acyl-carrier protein] (R11671). Catalysed by 3-oxoacyl-[acyl-carrier protein] reductase: fabG2 (Dmul_21510), bzdZ (Dmul_24950), fabG3 (Dmul_28060), fabG4 (Dmul_31480); [acyl-carrier-protein] S-malonyltransferase: fabD.
- L-Aspartate <=> Oxaloacetate. L-Aspartate + 2-Oxoglutarate <=> Oxaloacetate + L-Glutamate (R00355, EC 2.6.1.1). Catalysed by aspartate aminotransferase: aspC1; aspartate aminotransferase: aspC2.
- Oxaloacetate <=> Phosphoenolpyruvate. ATP + Oxaloacetate <=> ADP + Phosphoenolpyruvate + CO2 (R00341, EC 4.1.1.49). Catalysed by phosphoenolpyruvate carboxykinase (ATP): pckA (Dmul_01290).
- Pyruvate <=> Phosphoenolpyruvate. ATP + Pyruvate + H2O <=> AMP + Phosphoenolpyruvate + Orthophosphate (R00199, EC 2.7.9.2). Catalysed by pyruvate, water dikinase: ppsA1 (Dmul_15870).
- Pyruvate <=> Phosphoenolpyruvate. ATP + Pyruvate <=> ADP + Phosphoenolpyruvate (R00200, EC 2.7.1.40). Catalysed by pyruvate kinase: pyk (Dmul_20560).
- Pyruvate <=> Acetyl-CoA. Pyruvate + CoA + NAD+ <=> Acetyl-CoA + CO2 + NADH + H+ (R00209, EC 1.2.1.104). Catalysed by pyruvate dehydrogenase E1 component subunit alpha: pdhA1 (Dmul_23610), pdhA2 (Dmul_34800); pyruvate dehydrogenase E1 component subunit beta: pdhB1 (Dmul_23600), pdhB2 (Dmul_34810); dihydrolipoyl dehydrogenase: lpdA1, lpdA2; pyruvate dehydrogenase E2 component (dihydrolipoyllysine-residue acetyltransferase): pdhC1 (Dmul_23590), pdhC2 (Dmul_34820).
- Pyruvate <=> Acetyl-CoA. 2 Reduced ferredoxin + Acetyl-CoA + CO2 + 2 H+ <=> 2 Oxidized ferredoxin + Pyruvate + CoA (R01196, EC 1.2.7.1, 1.2.7.11). Catalysed by pyruvate ferredoxin oxidoreductase alpha subunit: porA (Dmul_18550); pyruvate ferredoxin oxidoreductase beta subunit: porB (Dmul_18540); pyruvate ferredoxin oxidoreductase gamma subunit: porC (Dmul_18570); 2-oxoglutarate/2-oxoacid ferredoxin oxidoreductase subunit alpha: korA1 (Dmul_01970), korA2 (Dmul_02830), korA3 (Dmul_14930), korA4 (Dmul_17100), vorB (Dmul_25150); 2-oxoglutarate/2-oxoacid ferredoxin oxidoreductase subunit beta: korB1 (Dmul_01980), korB2 (Dmul_02820), korB3 (Dmul_14940), korB4 (Dmul_17090), vorA (Dmul_25160); pyruvate-ferredoxin/flavodoxin oxidoreductase: por (Dmul_18340).
- 4-Coumarate <=> 4-Hydroxystyrene. 4-Coumarate <=> 4-Hydroxystyrene + CO2 (R02952, EC 4.1.1.102). Catalysed by flavin prenyltransferase: ubiX.
- Dopamine <=> 3,4-Dihydroxyphenylacetaldehyde. Dopamine + H2O + Oxygen <=> 3,4-Dihydroxyphenylacetaldehyde + Ammonia + Hydrogen peroxide (R04300, EC 1.4.3.4). Catalysed by monoamine oxidase: Dmul_36030.
- L-Tyrosine <=> 3-(4-Hydroxyphenyl)pyruvate. L-Tyrosine + 2-Oxoglutarate <=> 3-(4-Hydroxyphenyl)pyruvate + L-Glutamate (R00734, EC 2.6.1.1, 2.6.1.9). Catalysed by aspartate aminotransferase: aspC1; histidinol-phosphate aminotransferase: hisC; aspartate aminotransferase: aspC2.
- Dimethylallyl diphosphate <=> tRNA containing 6-isopentenyladenosine. Dimethylallyl diphosphate + tRNA adenine <=> Diphosphate + tRNA containing 6-isopentenyladenosine (R01122, EC 2.5.1.75). Catalysed by tRNA dimethylallyltransferase: miaA (Dmul_30640).
- 3-[(1-Carboxyvinyl)oxy]benzoate <=> 6-Amino-6-deoxyfutalosine. S-Adenosyl-L-methionine + 3-[(1-Carboxyvinyl)oxy]benzoate + H2O <=> 6-Amino-6-deoxyfutalosine + L-Methionine + HCO3- (R10667, EC 2.5.1.120). Catalysed by aminodeoxyfutalosine synthase: cofH (Dmul_31780).
- Dehypoxanthine futalosine <=> Cyclic dehypoxanthine futalosine. Dehypoxanthine futalosine + S-Adenosyl-L-methionine <=> Cyclic dehypoxanthine futalosine + 5'-Deoxyadenosine + L-Methionine (R08588, EC 1.21.98.1). Catalysed by cyclic dehypoxanthinyl futalosine synthase: cofH2 (Dmul_31790).
- Cyclic dehypoxanthine futalosine <=> 1,4-Dihydroxy-6-naphthoate. Cyclic dehypoxanthine futalosine <=> 1,4-Dihydroxy-6-naphthoate + Glycerone (R08589, EC 4.1.99.29). Catalysed by 5,8-dihydroxy-2-naphthoate synthase: Dmul_05550.
- Menaquinone <=> Menaquinol. Menaquinone + H+ + NADH <=> Menaquinol + NAD+ (R02964, EC 1.6.5.2). Catalysed by NAD(P)H dehydrogenase (quinone): wrbA (Dmul_00280), Dmul_08400.
- 6-Amino-6-deoxyfutalosine <=> Futalosine. 6-Amino-6-deoxyfutalosine + H2O <=> Futalosine + Ammonia (R10695, EC 3.5.4.40). Catalysed by aminodeoxyfutalosine deaminase: add (Dmul_04740); aminodeoxyfutalosine deaminase: Dmul_31800.
- Futalosine <=> Dehypoxanthine futalosine. Futalosine + H2O <=> Dehypoxanthine futalosine + Hypoxanthine (R08587, EC 3.2.2.26). Catalysed by futalosine hydrolase: Dmul_05540.
- 2,3-Dihydroxybenzoate <=> Enterochelin. 6 ATP + 3 2,3-Dihydroxybenzoate + 3 L-Serine <=> Enterochelin + 6 AMP + 6 Diphosphate (R07644, EC 6.3.2.14). Catalysed by 2,3-dihydroxybenzoate---[aryl-carrier protein] ligase: Dmul_39330.
- Phylloquinol <=> Phylloquinone. Phylloquinone + NADH + H+ <=> Phylloquinol + NAD+ (R03816, EC 1.6.5.2). Catalysed by NAD(P)H dehydrogenase (quinone): wrbA, Dmul_08400.
- 2-Oxoglutarate <=> Succinyl-CoA. 2 Reduced ferredoxin + Succinyl-CoA + CO2 + 2 H+ <=> 2 Oxidized ferredoxin + 2-Oxoglutarate + CoA (R01197, EC 1.2.7.11, 1.2.7.3). Catalysed by 2-oxoglutarate/2-oxoacid ferredoxin oxidoreductase subunit alpha: korA1, korA2, korA3, korA4, vorB; 2-oxoglutarate/2-oxoacid ferredoxin oxidoreductase subunit beta: korB1, korB2, korB3, korB4, vorA; 2-oxoglutarate ferredoxin oxidoreductase subunit delta: Dmul_02840, Dmul_17110, Dmul_25140; 2-oxoglutarate ferredoxin oxidoreductase subunit gamma: korC1 (Dmul_02810), korC2 (Dmul_17080), korC3 (Dmul_25170).
- 2-Oxoglutarate <=> Succinyl-CoA. 2-Oxoglutarate + CoA + NAD+ <=> Succinyl-CoA + CO2 + NADH + H+ (R08549, EC 1.2.1.105). Catalysed by 2-oxoglutarate dehydrogenase E1 component: sucA (Dmul_20950); dihydrolipoyl dehydrogenase: lpdA1, lpdA2; 2-oxoglutarate dehydrogenase E2 component (dihydrolipoamide succinyltransferase): sucB (Dmul_20940).
- L-Glutamate <=> 2-Oxoglutarate. 2 L-Glutamate + NADP+ <=> L-Glutamine + 2-Oxoglutarate + NADPH + H+ (R00114, EC 1.4.1.13). Catalysed by glutamate synthase (NADPH) large chain: Dmul_27380, Dmul_35240; glutamate synthase (NADPH) small chain: nfnB (Dmul_06280).
- L-Glutamate <=> L-Glutamyl 5-phosphate. ATP + L-Glutamate <=> ADP + L-Glutamyl 5-phosphate (R00239, EC 2.7.2.11). Catalysed by glutamate 5-kinase: proB (Dmul_14280).
- L-Glutamate <=> N-Acetyl-L-glutamate. Acetyl-CoA + L-Glutamate <=> CoA + N-Acetyl-L-glutamate (R00259, EC 2.3.1.1). Catalysed by amino-acid N-acetyltransferase: Dmul_30530, Dmul_31710; glutamate N-acetyltransferase / amino-acid N-acetyltransferase: argJ (Dmul_11750).
- N-Acetyl-L-glutamate <=> N-Acetyl-L-glutamate 5-phosphate. ATP + N-Acetyl-L-glutamate <=> ADP + N-Acetyl-L-glutamate 5-phosphate (R02649, EC 2.7.2.8). Catalysed by acetylglutamate kinase: argB (Dmul_23190).
- Uroporphyrinogen I <=> Coproporphyrinogen I. Uroporphyrinogen I <=> Coproporphyrinogen I + 4 CO2 (R04972, EC 4.1.1.37). Catalysed by uroporphyrinogen decarboxylase: hemE, Dmul_26450.
- 3-Phospho-D-glycerate <=> 3-Phospho-D-glyceroyl phosphate. ATP + 3-Phospho-D-glycerate <=> ADP + 3-Phospho-D-glyceroyl phosphate (R01512, EC 2.7.2.3). Catalysed by phosphoglycerate kinase: pgk (Dmul_30510).
- 3-Phospho-D-glycerate <=> 3-Phosphonooxypyruvate. 3-Phospho-D-glycerate + NAD+ <=> 3-Phosphonooxypyruvate + NADH + H+ (R01513, EC 1.1.1.95). Catalysed by D-3-phosphoglycerate dehydrogenase / 2-oxoglutarate reductase: serA1 (Dmul_02980), serA2 (Dmul_27520).
- L-Serine <=> O-Phospho-L-serine. O-Phospho-L-serine + H2O <=> L-Serine + Orthophosphate (R00582, EC 3.1.3.3). Catalysed by phosphoserine / homoserine phosphotransferase: Dmul_39010.
- O-Phospho-L-serine <=> 3-Phosphonooxypyruvate. O-Phospho-L-serine + 2-Oxoglutarate <=> 3-Phosphonooxypyruvate + L-Glutamate (R04173, EC 2.6.1.52). Catalysed by phosphoserine aminotransferase: serC (Dmul_26630).
- 2-(2'-Methylthio)ethylmalic acid <=> 3-(2'-Methylthio)ethylmalic acid (R08620, EC 4.2.1.170). Catalysed by 3-isopropylmalate/(R)-2-methylmalate dehydratase large subunit: leuC.
- 2-Oxo-5-methylthiopentanoic acid <=> Homomethionine. 2-Oxo-5-methylthiopentanoic acid + L-Amino acid <=> Homomethionine + 2-Oxo acid (R08622, EC 2.6.1.-). Catalysed by branched-chain amino acid aminotransferase: ilvE1, ilvE2, dat.
- D-Glycerate <=> 2-Phospho-D-glycerate. D-Glycerate + ATP <=> 2-Phospho-D-glycerate + ADP (R08572, EC 2.7.1.165). Catalysed by glycerate 2-kinase: Dmul_30080.
- 2-Phospho-D-glycerate <=> Phosphoenolpyruvate. 2-Phospho-D-glycerate <=> Phosphoenolpyruvate + H2O (R00658, EC 4.2.1.11). Catalysed by enolase 1/2/3: eno (Dmul_15680).
- 2-Phospho-D-glycerate <=> 3-Phospho-D-glycerate (R01518, EC 5.4.2.12). Catalysed by 2,3-bisphosphoglycerate-independent phosphoglycerate mutase: gpmI (Dmul_14250); 2,3-bisphosphoglycerate-independent phosphoglycerate mutase: apgM (Dmul_36820).
- Ammonia <=> Carbamoyl phosphate. ATP + Ammonia + HCO3- <=> ADP + Carbamoyl phosphate + H2O (R00150, EC 2.7.2.2). Catalysed by carbamate kinase: cpkA (Dmul_35110).
- Ammonia <=> L-Glutamine. L-Glutamine + H2O <=> L-Glutamate + Ammonia (R00256, EC 3.5.1.2, 6.3.5.5). Catalysed by carbamoyl-phosphate synthase large subunit: carB; carbamoyl-phosphate synthase small subunit: carA; phosphoribosylformylglycinamidine synthase subunit PurQ / glutaminase: purQ (Dmul_12680).
- L-Proline <=> (S)-1-Pyrroline-5-carboxylate. L-Proline + NAD+ <=> (S)-1-Pyrroline-5-carboxylate + NADH + H+ (R01248, EC 1.5.1.2). Catalysed by pyrroline-5-carboxylate reductase: proC (Dmul_32990).
- L-Proline <=> (S)-1-Pyrroline-5-carboxylate. L-Proline + NADP+ <=> (S)-1-Pyrroline-5-carboxylate + NADPH + H+ (R01251, EC 1.5.1.2). Catalysed by pyrroline-5-carboxylate reductase: proC.
- L-Proline <=> (S)-1-Pyrroline-5-carboxylate. L-Proline + Quinone <=> (S)-1-Pyrroline-5-carboxylate + Hydroquinone (R01253, EC 1.5.5.2). Catalysed by RHH-type transcriptional regulator, proline utilization regulon repressor / proline dehydrogenase / delta 1-pyrroline-5-carboxylate dehydrogenase: rocA2 (Dmul_17070).
- ATP + Glycerol <=> ADP + sn-Glycerol 3-phosphate (R00847, EC 2.7.1.30). Catalysed by glycerol kinase: glpK (Dmul_09500).
- CDP-diacylglycerol <=> Phosphatidylserine. CDP-diacylglycerol + L-Serine <=> CMP + Phosphatidylserine (R01800, EC 2.7.8.8). Catalysed by CDP-diacylglycerol---serine O-phosphatidyltransferase: pssA (Dmul_11370).
- Phosphatidylserine <=> Phosphatidylethanolamine. Phosphatidylserine <=> Phosphatidylethanolamine + CO2 (R02055, EC 4.1.1.65). Catalysed by phosphatidylserine decarboxylase: psd1 (Dmul_13200), psd2 (Dmul_14590).
- Phosphatidylethanolamine <=> Phosphatidate. Phosphatidylethanolamine + H2O <=> Ethanolamine + Phosphatidate (R02051, EC 3.1.4.4). Catalysed by phospholipase D1/2: Dmul_14820.
- Phosphatidate <=> CDP-diacylglycerol. CTP + Phosphatidate <=> Diphosphate + CDP-diacylglycerol (R01799, EC 2.7.7.41). Catalysed by phosphatidate cytidylyltransferase: cdsA (Dmul_12640).
- Phosphatidylcholine <=> Phosphatidate. Phosphatidylcholine + H2O <=> Phosphatidate + Choline (R01310, EC 3.1.4.4). Catalysed by phospholipase D1/2: Dmul_14820.
- Phosphatidate <=> 1-Acyl-sn-glycerol 3-phosphate. Phosphatidate + CoA <=> 1-Acyl-sn-glycerol 3-phosphate + Acyl-CoA (R02241, EC 2.3.1.51). Catalysed by 1-acyl-sn-glycerol-3-phosphate acyltransferase: plsC (Dmul_09230), Dmul_16650.
- 1,2-Diacyl-sn-glycerol <=> Phosphatidate. ATP + 1,2-Diacyl-sn-glycerol <=> ADP + Phosphatidate (R02240, EC 2.7.1.107). Catalysed by diacylglycerol kinase (ATP): Dmul_36720.
- Phosphatidylcholine <=> (9Z,12Z,15Z)-Octadecatrienoic acid. Phosphatidylcholine + H2O <=> 1-Acyl-sn-glycero-3-phosphocholine + (9Z,12Z,15Z)-Octadecatrienoic acid (R07859, EC 3.1.1.4). Catalysed by phospholipase A1/A2: Dmul_00270.
- Phosphatidylcholine <=> (9Z,12Z,15Z)-Octadecatrienoic acid. Phosphatidylcholine + H2O <=> 2-Acyl-sn-glycero-3-phosphocholine + (9Z,12Z,15Z)-Octadecatrienoic acid (R07860, EC 3.1.1.32). Catalysed by phospholipase A1/A2: Dmul_00270.
- ADP <=> ATP. ATP + NDP <=> ADP + Nucleoside triphosphate (R00331, EC 2.7.4.6). Catalysed by nucleoside-diphosphate kinase: ndk (Dmul_09350).
- L-Ornithine <=> L-Glutamate 5-semialdehyde. L-Ornithine + 2-Oxoglutarate <=> L-Glutamate 5-semialdehyde + L-Glutamate (R00667, EC 2.6.1.13). Catalysed by ornithine--oxo-acid transaminase: rocD (Dmul_35070).
- L-Glutamate 5-semialdehyde <=> L-Glutamyl 5-phosphate. L-Glutamate 5-semialdehyde + Orthophosphate + NADP+ <=> L-Glutamyl 5-phosphate + NADPH + H+ (R03313, EC 1.2.1.41). Catalysed by glutamate-5-semialdehyde dehydrogenase: proA (Dmul_14270).
- N-Acetyl-L-glutamate 5-semialdehyde <=> N-Acetyl-L-glutamate 5-phosphate. N-Acetyl-L-glutamate 5-semialdehyde + Orthophosphate + NADP+ <=> N-Acetyl-L-glutamate 5-phosphate + NADPH + H+ (R03443, EC 1.2.1.38). Catalysed by N-acetyl-gamma-glutamyl-phosphate reductase: argC (Dmul_24240).
- L-Ornithine <=> Putrescine. L-Ornithine <=> Putrescine + CO2 (R00670, EC 4.1.1.17). Catalysed by ornithine decarboxylase: Dmul_18660.
- S-Adenosylmethioninamine + Putrescine <=> Spermidine. S-Adenosylmethioninamine + Putrescine <=> 5'-Methylthioadenosine + Spermidine (R01920, EC 2.5.1.16). Catalysed by spermidine synthase: speE (Dmul_18670).
- sn-Glycerol 3-phosphate <=> Glycerone phosphate. sn-Glycerol 3-phosphate + NAD+ <=> Glycerone phosphate + NADH + H+ (R00842, EC 1.1.1.94). Catalysed by glycerol-3-phosphate dehydrogenase (NAD(P)+): gpsA (Dmul_30480).
- sn-Glycerol 3-phosphate <=> Glycerone phosphate. sn-Glycerol 3-phosphate + NADP+ <=> Glycerone phosphate + NADPH + H+ (R00844, EC 1.1.1.94). Catalysed by glycerol-3-phosphate dehydrogenase (NAD(P)+): gpsA.
- sn-Glycerol 3-phosphate <=> Glycerone phosphate. sn-Glycerol 3-phosphate + FAD <=> Glycerone phosphate + FADH2 (R00848, EC 1.1.5.3). Catalysed by glycerol-3-phosphate dehydrogenase: glpD (Dmul_09510).
- sn-Glycerol 3-phosphate <=> 1-Acyl-sn-glycerol 3-phosphate. sn-Glycerol 3-phosphate + Acyl-CoA <=> 1-Acyl-sn-glycerol 3-phosphate + CoA (R00851, EC 2.3.1.15). Catalysed by glycerol-3-phosphate O-acyltransferase: plsB (Dmul_25100).
- sn-Glycerol 3-phosphate <=> 1-Acyl-sn-glycerol 3-phosphate. Acyl phosphate + sn-Glycerol 3-phosphate <=> 1-Acyl-sn-glycerol 3-phosphate + Orthophosphate (R12241, EC 2.3.1.275). Catalysed by acyl phosphate:glycerol-3-phosphate acyltransferase: plsY (Dmul_10610).
- D-Ribulose 5-phosphate <=> D-Xylulose 5-phosphate (R01529, EC 5.1.3.1). Catalysed by ribulose-phosphate 3-epimerase: rpe (Dmul_22080).
- 2-Polyprenyl-6-methoxy-1,4-benzoquinone <=> 2-Polyprenyl-3-methyl-6-methoxy-1,4-benzoquinone. 2-Polyprenyl-6-methoxy-1,4-benzoquinone + S-Adenosyl-L-methionine <=> 2-Polyprenyl-3-methyl-6-methoxy-1,4-benzoquinone + S-Adenosyl-L-homocysteine (R08774). Catalysed by demethylmenaquinone methyltransferase / 2-methoxy-6-polyprenyl-1,4-benzoquinol methylase: ubiE1, ubiE2.
- D-Fructose 6-phosphate <=> D-Fructose 1,6-bisphosphate. ATP + D-Fructose 6-phosphate <=> ADP + D-Fructose 1,6-bisphosphate (R00756, EC 2.7.1.11). Catalysed by 6-phosphofructokinase 1: pfk (Dmul_09480); ATP-dependent phosphofructokinase / diphosphate-dependent phosphofructokinase: pfkA2 (Dmul_32130).
- D-Fructose 1,6-bisphosphate <=> Glycerone phosphate + D-Glyceraldehyde 3-phosphate (R01068, EC 4.1.2.13). Catalysed by fructose-bisphosphate aldolase, class II: Dmul_11710.
- D-Glyceraldehyde 3-phosphate <=> Glycerone phosphate (R01015, EC 5.3.1.1). Catalysed by triosephosphate isomerase (TIM): tpiA (Dmul_10370).
- D-Glyceraldehyde 3-phosphate <=> 3-Phospho-D-glyceroyl phosphate. D-Glyceraldehyde 3-phosphate + Orthophosphate + NAD+ <=> 3-Phospho-D-glyceroyl phosphate + NADH + H+ (R01061, EC 1.2.1.12). Catalysed by glyceraldehyde 3-phosphate dehydrogenase (phosphorylating): gap1 (Dmul_00120), gap2 (Dmul_30910).
- D-Glyceraldehyde 3-phosphate + D-Fructose 6-phosphate <=> D-Erythrose 4-phosphate + D-Xylulose 5-phosphate. D-Fructose 6-phosphate + D-Glyceraldehyde 3-phosphate <=> D-Erythrose 4-phosphate + D-Xylulose 5-phosphate (R01067, EC 2.2.1.1). Catalysed by transketolase: tkt (Dmul_10490).
- D-Glyceraldehyde 3-phosphate + Sedoheptulose 7-phosphate <=> D-Xylulose 5-phosphate + D-Ribose 5-phosphate. Sedoheptulose 7-phosphate + D-Glyceraldehyde 3-phosphate <=> D-Ribose 5-phosphate + D-Xylulose 5-phosphate (R01641, EC 2.2.1.1). Catalysed by transketolase: tkt.
- D-Ribose 5-phosphate <=> 5-Phospho-alpha-D-ribose 1-diphosphate. ATP + D-Ribose 5-phosphate <=> AMP + 5-Phospho-alpha-D-ribose 1-diphosphate (R01049, EC 2.7.6.1). Catalysed by ribose-phosphate pyrophosphokinase: prs (Dmul_08800), prs (Dmul_27550).
- D-Ribose 5-phosphate <=> D-Ribulose 5-phosphate (R01056, EC 5.3.1.6). Catalysed by ribose 5-phosphate isomerase B: rpiB (Dmul_15520).
- D-Glyceraldehyde 3-phosphate + Sedoheptulose 7-phosphate <=> D-Erythrose 4-phosphate + D-Fructose 6-phosphate. Sedoheptulose 7-phosphate + D-Glyceraldehyde 3-phosphate <=> D-Erythrose 4-phosphate + D-Fructose 6-phosphate (R08575, EC 2.2.1.2). Catalysed by transaldolase: talC (Dmul_23110).
- D-Fructose 6-phosphate <=> D-Fructose 1,6-bisphosphate. Diphosphate + D-Fructose 6-phosphate <=> Orthophosphate + D-Fructose 1,6-bisphosphate (R00764, EC 2.7.1.90). Catalysed by diphosphate-dependent phosphofructokinase: pfkA1 (Dmul_12220); ATP-dependent phosphofructokinase / diphosphate-dependent phosphofructokinase: pfkA2.
- L-2-Aminoadipate <=> 2-Oxoadipate. L-2-Aminoadipate + 2-Oxoglutarate <=> 2-Oxoadipate + L-Glutamate (R01939, EC 2.6.1.39). Catalysed by 2-aminoadipate transaminase: Dmul_18770.
- 2-Oxoadipate <=> Glutaryl-CoA. 2-Oxoadipate + CoA + NAD+ <=> Glutaryl-CoA + CO2 + NADH + H+ (R01933, EC 1.2.1.-). Catalysed by dihydrolipoyl dehydrogenase: lpdA1, lpdA2; 2-oxoglutarate dehydrogenase E2 component (dihydrolipoamide succinyltransferase): sucB.
- Indole <=> L-Tryptophan. L-Serine + Indole <=> L-Tryptophan + H2O (R00674, EC 4.2.1.20). Catalysed by tryptophan synthase alpha chain: trpA; tryptophan synthase beta chain: trpB2; tryptophan synthase beta chain: trpB1.
- S-Adenosyl-L-methionine <=> S-Adenosylmethioninamine. S-Adenosyl-L-methionine + H+ <=> S-Adenosylmethioninamine + CO2 (R00178, EC 4.1.1.50). Catalysed by S-adenosylmethionine decarboxylase: speH (Dmul_18680).
- Propanoyl-CoA <=> (S)-Methylmalonyl-CoA. ATP + Propanoyl-CoA + HCO3- <=> ADP + Orthophosphate + (S)-Methylmalonyl-CoA (R01859, EC 6.4.1.3). Catalysed by propionyl-CoA carboxylase alpha subunit: accA (Dmul_09710); propionyl-CoA carboxylase beta subunit: pccB1 (Dmul_03480), pccB2 (Dmul_09720).
- Isocitrate <=> Oxalosuccinate. Isocitrate + NADP+ <=> Oxalosuccinate + NADPH + H+ (R01899, EC 1.1.1.42). Catalysed by isocitrate dehydrogenase: icd (Dmul_08960).
- Oxalosuccinate <=> 2-Oxoglutarate. Oxalosuccinate <=> 2-Oxoglutarate + CO2 (R00268, EC 1.1.1.42). Catalysed by isocitrate dehydrogenase: icd.
- (S)-Malate <=> Fumarate. (S)-Malate <=> Fumarate + H2O (R01082, EC 4.2.1.2). Catalysed by fumarate hydratase, class I: fumA (Dmul_18350); fumarate hydratase, class II: fumC (Dmul_17790).
- D-Glucose 1-phosphate <=> alpha-D-Glucose 6-phosphate (R00959, EC 5.4.2.2). Catalysed by phosphoglucomutase: pgm (Dmul_19130); phosphomannomutase / phosphoglucomutase: algC.
- alpha-D-Glucose 6-phosphate <=> beta-D-Glucose 6-phosphate (R02739, EC 5.3.1.9). Catalysed by glucose-6-phosphate isomerase: pgi (Dmul_38130).
- alpha-D-Glucose 6-phosphate <=> beta-D-Fructose 6-phosphate (R02740, EC 5.3.1.9). Catalysed by glucose-6-phosphate isomerase: pgi.
- alpha-D-Glucose 6-phosphate <=> D-Fructose 6-phosphate (R13199, EC 5.3.1.9). Catalysed by glucose-6-phosphate isomerase: pgi.
- D-Glucose 1-phosphate <=> D-Glucose 6-phosphate (R08639, EC 5.4.2.2). Catalysed by phosphoglucomutase: pgm; phosphomannomutase / phosphoglucomutase: algC.
- D-Glucose 6-phosphate <=> D-Glucose. ATP + D-Glucose <=> ADP + D-Glucose 6-phosphate (R00299, EC 2.7.1.2). Catalysed by glucokinase: glk (Dmul_14010).
- D-Glucose 6-phosphate <=> D-Fructose 6-phosphate (R00771, EC 5.3.1.9). Catalysed by glucose-6-phosphate isomerase: pgi.
- 1D-myo-Inositol 3-phosphate <=> myo-Inositol. 1D-myo-Inositol 3-phosphate + H2O <=> myo-Inositol + Orthophosphate (R01187, EC 3.1.3.25). Catalysed by myo-inositol-1(or 4)-monophosphatase: suhB (Dmul_11030).
- Starch <=> D-Glucose 1-phosphate. Starch + Orthophosphate <=> Amylose + D-Glucose 1-phosphate (R02111, EC 2.4.1.1). Catalysed by glycogen phosphorylase: glpV (Dmul_01560), glgP1 (Dmul_16000), glgP2 (Dmul_16810), glg3 (Dmul_22280).
- Succinate <=> Succinyl-CoA. ATP + Succinate + CoA <=> ADP + Orthophosphate + Succinyl-CoA (R00405, EC 6.2.1.5). Catalysed by succinyl-CoA synthetase alpha subunit: sucD2 (Dmul_34160); succinyl-CoA synthetase beta subunit: sucC2 (Dmul_34150).
- Succinate <=> Fumarate. Quinone + Succinate <=> Hydroquinone + Fumarate (R02164, EC 1.3.5.1). Catalysed by succinate dehydrogenase flavoprotein subunit: sdhA (Dmul_27050); succinate dehydrogenase iron-sulfur subunit: sdhB (Dmul_27040); succinate dehydrogenase cytochrome b subunit: sdhC (Dmul_27060).
- Succinate <=> Succinyl-CoA. Succinyl-CoA + Acetate <=> Acetyl-CoA + Succinate (R10343, EC 2.8.3.18). Catalysed by succinyl-CoA:acetate CoA-transferase: cat1 (Dmul_38090).
- L-Threonine <=> Glycine. L-Threonine <=> Glycine + Acetaldehyde (R00751, EC 4.1.2.48). Catalysed by threonine aldolase: ltaE (Dmul_31730).
- Aminofructose 6-phosphate <=> Iminoerythrose 4-phosphate. Aminofructose 6-phosphate + D-Ribose 5-phosphate <=> Iminoerythrose 4-phosphate + Sedoheptulose 7-phosphate (R06590, EC 2.2.1.1). Catalysed by transketolase: tkt.
- AMP <=> ADP. ATP + AMP <=> 2 ADP (R00127, EC 2.7.4.3). Catalysed by adenylate kinase: adk (Dmul_12530).
- IMP <=> 1-(5'-Phosphoribosyl)-5-formamido-4-imidazolecarboxamide. IMP + H2O <=> 1-(5'-Phosphoribosyl)-5-formamido-4-imidazolecarboxamide (R01127, EC 3.5.4.10). Catalysed by phosphoribosylaminoimidazolecarboxamide formyltransferase / IMP cyclohydrolase: purH2 (Dmul_28770).
- IMP <=> Xanthosine 5'-phosphate. IMP + NAD+ + H2O <=> Xanthosine 5'-phosphate + NADH + H+ (R01130, EC 1.1.1.205). Catalysed by IMP dehydrogenase: guaB (Dmul_25210).
- Xanthosine 5'-phosphate <=> Xanthine. Xanthosine 5'-phosphate + Diphosphate <=> Xanthine + 5-Phospho-alpha-D-ribose 1-diphosphate (R02142, EC 2.4.2.22, 2.4.2.8). Catalysed by hypoxanthine phosphoribosyltransferase: hpt (Dmul_37930); xanthine phosphoribosyltransferase: gpt (Dmul_31270).
- Xanthosine 5'-phosphate <=> Xanthosine. Xanthosine 5'-phosphate + H2O <=> Xanthosine + Orthophosphate (R02719, EC 3.1.3.5). Catalysed by 5'/3'-nucleotidase: surE1 (Dmul_14360), surE2 (Dmul_34490).
- Xanthosine <=> Xanthine. Xanthosine + Orthophosphate <=> Xanthine + alpha-D-Ribose 1-phosphate (R02297, EC 2.4.2.1). Catalysed by purine-nucleoside phosphorylase: punA (Dmul_28630).
- L-Asparagine <=> L-Aspartate. L-Asparagine + H2O <=> L-Aspartate + Ammonia (R00485, EC 3.5.1.1). Catalysed by L-asparaginase: asnB (Dmul_28960).
- Sulfate <=> Adenylyl sulfate. ATP + Sulfate <=> Diphosphate + Adenylyl sulfate (R00529, EC 2.7.7.4). Catalysed by sulfate adenylyltransferase: sat1 (Dmul_27020), sat2 (Dmul_31150).
- L-Asparagine <=> L-Aspartate. ATP + L-Aspartate + L-Glutamine + H2O <=> AMP + Diphosphate + L-Asparagine + L-Glutamate (R00578, EC 6.3.5.4). Catalysed by asparagine synthase (glutamine-hydrolysing): asnB (Dmul_14780).
- N-Acetylornithine <=> L-Ornithine. N-Acetylornithine + H2O <=> Acetate + L-Ornithine (R00669, EC 3.5.1.16). Catalysed by acetylornithine deacetylase: Dmul_08460.
- Ethanol <=> Acetaldehyde. Ethanol + NAD+ <=> Acetaldehyde + NADH + H+ (R00754, EC 1.1.1.1). Catalysed by alcohol dehydrogenase: acdA8 (Dmul_28240); alcohol dehydrogenase, propanol-preferring: Dmul_16540; alcohol dehydrogenase: adh (Dmul_28270).
- 5-Phosphoribosylamine <=> 5-Phospho-alpha-D-ribose 1-diphosphate. 5-Phosphoribosylamine + Diphosphate + L-Glutamate <=> L-Glutamine + 5-Phospho-alpha-D-ribose 1-diphosphate + H2O (R01072, EC 2.4.2.14). Catalysed by amidophosphoribosyltransferase: purF (Dmul_05590), vrlG (Dmul_06420), purF (Dmul_15200).
- L-Leucine <=> 4-Methyl-2-oxopentanoate. L-Leucine + 2-Oxoglutarate <=> 4-Methyl-2-oxopentanoate + L-Glutamate (R01090, EC 2.6.1.42). Catalysed by branched-chain amino acid aminotransferase: ilvE1, ilvE2, dat.
- Butanoyl-CoA <=> Crotonoyl-CoA. Butanoyl-CoA + FAD <=> FADH2 + Crotonoyl-CoA (R01175, EC 1.3.8.7). Catalysed by acyl-CoA dehydrogenase: acdA3 (Dmul_11600).
- beta-D-Glucose <=> beta-D-Glucose 6-phosphate. ATP + beta-D-Glucose <=> ADP + beta-D-Glucose 6-phosphate (R01600, EC 2.7.1.2). Catalysed by glucokinase: glk.
- alpha-D-Glucose <=> alpha-D-Glucose 6-phosphate. ATP + alpha-D-Glucose <=> ADP + alpha-D-Glucose 6-phosphate (R01786, EC 2.7.1.2). Catalysed by glucokinase: glk.
- (S)-3-Hydroxybutanoyl-CoA <=> Acetoacetyl-CoA. (S)-3-Hydroxybutanoyl-CoA + NAD+ <=> Acetoacetyl-CoA + NADH + H+ (R01975, EC 1.1.1.35). Catalysed by 3-hydroxyacyl-CoA dehydrogenase: hbd6 (Dmul_39300).
- N-Acetylornithine <=> N-Acetyl-L-glutamate 5-semialdehyde. N-Acetylornithine + 2-Oxoglutarate <=> N-Acetyl-L-glutamate 5-semialdehyde + L-Glutamate (R02283, EC 2.6.1.11). Catalysed by acetylornithine/N-succinyldiaminopimelate aminotransferase: argD (Dmul_23180).
- (S)-3-Hydroxybutanoyl-CoA <=> Crotonoyl-CoA. (S)-3-Hydroxybutanoyl-CoA <=> Crotonoyl-CoA + H2O (R03026, EC 4.2.1.150). Catalysed by short-chain-enoyl-CoA hydratase: crt1 (Dmul_20840), crt2 (Dmul_22980), echA2 (Dmul_28480).
- (S)-2-Methylbutanoyl-CoA <=> 2-Methylbut-2-enoyl-CoA. (S)-2-Methylbutanoyl-CoA + Acceptor <=> 2-Methylbut-2-enoyl-CoA + Reduced acceptor (R03172, EC 1.3.8.5, 1.3.8.7). Catalysed by acyl-CoA dehydrogenase: acdA3; short-chain 2-methylacyl-CoA dehydrogenase: acdA10 (Dmul_28490).
- 5-Phosphoribosylamine <=> 5'-Phosphoribosylglycinamide. ATP + 5-Phosphoribosylamine + Glycine <=> ADP + Orthophosphate + 5'-Phosphoribosylglycinamide (R04144, EC 6.3.4.13). Catalysed by phosphoribosylamine---glycine ligase: purD (Dmul_37360).
- 5'-Phosphoribosylglycinamide <=> 5'-Phosphoribosyl-N-formylglycinamide. 10-Formyltetrahydrofolate + 5'-Phosphoribosylglycinamide <=> Tetrahydrofolate + 5'-Phosphoribosyl-N-formylglycinamide (R04325, EC 2.1.2.2). Catalysed by phosphoribosylglycinamide formyltransferase 1: purN (Dmul_15330).
- 5'-Phosphoribosyl-N-formylglycinamide <=> 2-(Formamido)-N1-(5'-phosphoribosyl)acetamidine. ATP + 5'-Phosphoribosyl-N-formylglycinamide + L-Glutamine + H2O <=> ADP + Orthophosphate + 2-(Formamido)-N1-(5'-phosphoribosyl)acetamidine + L-Glutamate (R04463, EC 6.3.5.3). Catalysed by phosphoribosylformylglycinamidine synthase subunit PurQ / glutaminase: purQ; phosphoribosylformylglycinamidine synthase subunit PurSL: purL (Dmul_12670).
- 2-(Formamido)-N1-(5'-phosphoribosyl)acetamidine <=> Aminoimidazole ribotide. ATP + 2-(Formamido)-N1-(5'-phosphoribosyl)acetamidine <=> ADP + Orthophosphate + Aminoimidazole ribotide (R04208, EC 6.3.3.1). Catalysed by phosphoribosylformylglycinamidine cyclo-ligase: purM (Dmul_38990).
- 1-(5-Phospho-D-ribosyl)-5-amino-4-imidazolecarboxylate <=> 1-(5'-Phosphoribosyl)-5-amino-4-(N-succinocarboxamide)-imidazole. ATP + 1-(5-Phospho-D-ribosyl)-5-amino-4-imidazolecarboxylate + L-Aspartate <=> ADP + Orthophosphate + 1-(5'-Phosphoribosyl)-5-amino-4-(N-succinocarboxamide)-imidazole (R04591, EC 6.3.2.6). Catalysed by phosphoribosylaminoimidazole-succinocarboxamide synthase: purC (Dmul_21790).
- 1-(5'-Phosphoribosyl)-5-amino-4-(N-succinocarboxamide)-imidazole <=> 1-(5'-Phosphoribosyl)-5-amino-4-imidazolecarboxamide. 1-(5'-Phosphoribosyl)-5-amino-4-(N-succinocarboxamide)-imidazole <=> Fumarate + 1-(5'-Phosphoribosyl)-5-amino-4-imidazolecarboxamide (R04559, EC 4.3.2.2). Catalysed by adenylosuccinate lyase: purB (Dmul_20320).
- 1-(5'-Phosphoribosyl)-5-amino-4-imidazolecarboxamide <=> 1-(5'-Phosphoribosyl)-5-formamido-4-imidazolecarboxamide. 10-Formyltetrahydrofolate + 1-(5'-Phosphoribosyl)-5-amino-4-imidazolecarboxamide <=> Tetrahydrofolate + 1-(5'-Phosphoribosyl)-5-formamido-4-imidazolecarboxamide (R04560, EC 2.1.2.3). Catalysed by phosphoribosylaminoimidazolecarboxamide formyltransferase / IMP cyclohydrolase: purH2.
- (2S,3S)-3-Hydroxy-2-methylbutanoyl-CoA <=> 2-Methylacetoacetyl-CoA. (2S,3S)-3-Hydroxy-2-methylbutanoyl-CoA + NAD+ <=> 2-Methylacetoacetyl-CoA + NADH + H+ (R04203, EC 1.1.1.35). Catalysed by 3-hydroxyacyl-CoA dehydrogenase: hbd6.
- 2-Octaprenyl-6-methoxy-1,4-benzoquinone <=> 2-Octaprenyl-3-methyl-6-methoxy-1,4-benzoquinone. 2-Octaprenyl-6-methoxy-1,4-benzoquinone + S-Adenosyl-L-methionine <=> 2-Octaprenyl-3-methyl-6-methoxy-1,4-benzoquinone + S-Adenosyl-L-homocysteine (R04990). Catalysed by demethylmenaquinone methyltransferase / 2-methoxy-6-polyprenyl-1,4-benzoquinol methylase: ubiE1, ubiE2.
- 2-Octaprenyl-3-methyl-5-hydroxy-6-methoxy-1,4-benzoquinone <=> Ubiquinone-8. 2-Octaprenyl-3-methyl-5-hydroxy-6-methoxy-1,4-benzoquinone + S-Adenosyl-L-methionine <=> Ubiquinone-8 + S-Adenosyl-L-homocysteine (R05614, EC 2.1.1.64). Catalysed by 2-polyprenyl-6-hydroxyphenyl methylase / 3-demethylubiquinone-9 3-methyltransferase: ubiG.
- UDP-glucose <=> D-Glucose 1-phosphate. UTP + D-Glucose 1-phosphate <=> Diphosphate + UDP-glucose (R00289, EC 2.7.7.9). Catalysed by UTP--glucose-1-phosphate uridylyltransferase: Dmul_08870.
- D-Fructose <=> D-Fructose 6-phosphate. ATP + D-Fructose <=> ADP + D-Fructose 6-phosphate (R00760, EC 2.7.1.4). Catalysed by fructokinase: Dmul_00740.
- UDP-glucose <=> Sucrose 6'-phosphate. UDP-glucose + D-Fructose 6-phosphate <=> UDP + Sucrose 6'-phosphate (R00766, EC 2.4.1.14). Catalysed by sucrose-phosphate synthase: Dmul_00730.
- Sucrose <=> UDP-glucose. UDP-glucose + D-Fructose <=> UDP + Sucrose (R00806, EC 2.4.1.13). Catalysed by sucrose synthase: Dmul_00720.
- Enzyme N6-(dihydrolipoyl)lysine + NAD+ <=> Enzyme N6-(lipoyl)lysine + NADH + H+ (R07618, EC 1.8.1.4). Catalysed by dihydrolipoyl dehydrogenase: lpdA1, lpdA2.

[Other genes on the map]
- ppdK (Dmul_17360): PpdK: pyruvate, phosphate dikinase [K01006; EC 2.7.9.1]
- Dmul_30900: pyruvate phosphate dikinase, PEP/pyruvate-binding [K01006; EC 2.7.9.1]

[Modules complete in this genome]
- Lysine biosynthesis, DAP aminotransferase pathway, aspartate => lysine (M00527)
- Valine/isoleucine biosynthesis, pyruvate => valine / 2-oxobutanoate => isoleucine (M00019)
- Cysteine biosynthesis, serine => cysteine (M00021)
- Shikimate pathway, phosphoenolpyruvate + erythrose-4P => chorismate (M00022)
- Tryptophan biosynthesis, chorismate => tryptophan (M00023)
- Glyoxylate cycle (M00012)
- Threonine biosynthesis, aspartate => homoserine => threonine (M00018)
- Leucine biosynthesis, 2-oxoisovalerate => 2-oxoisocaproate (M00432)
- Heme biosynthesis, archaea, siroheme => heme (M00847)
- dTDP-L-Rha biosynthesis, Glc-1P => dTDP-L-Rha (M00793)
